# Biosynthesis of amino acids - Actimicrobium sp. CCC2.4
KEGG pathway actb01230
Organism: Actimicrobium sp. CCC2.4 (Prokaryotes > Bacteria > Betaproteobacteria > Actimicrobium)
Projected from a reference pathway through KEGG orthologs, so not all of it need apply to this organism.
Class: Pathway map

This map presents a modular architecture of the biosynthesis pathways of twenty amino acids, which may be viewed as consisting of the core part and its extensions. The core part is the KEGG module for conversion of three-carbon compounds from glyceraldehyde-3P to pyruvate, together with the pathways around serine and glycine. This KEGG module is the most conserved one in the KEGG MODULE database and is found in almost all the completely sequenced genomes. The extensions are the pathways containing the reaction modules RM001, RM033, RM032, and RM002 for biosynthesis of branched-chain amino acids (left) and basic amino acids (bottom), and the pathways for biosynthesis of histidine and aromatic amino acids (top right). It is interesting to note that the so-called essential amino acids that cannot be synthesized in human and other organisms generally appear in these extensions. Furthermore, the bottom extension of basic amino acids appears to be most divergent containing multiple pathways for lysine biosynthesis and multiple gene sets for arginine biosynthesis.

Valine/isoleucine biosynthesis, pyruvate => valine / 2-oxobutanoate => isoleucine (module M00019, complete in this genome):
(1) Pyruvate => (S)-2-Acetolactate. (S)-2-Acetolactate + CO2 <=> 2 Pyruvate (R00226, EC 2.2.1.6). Catalysed by acetolactate synthase I/II/III large subunit: RHM62_08210; acetolactate synthase I/III small subunit: ilvN (RHM62_08215).
(2) (S)-2-Acetolactate <=> 3-Hydroxy-3-methyl-2-oxobutanoic acid (R05071, EC 1.1.1.86). Catalysed by ketol-acid reductoisomerase: ilvC (RHM62_08220).
(3) 3-Hydroxy-3-methyl-2-oxobutanoic acid => (R)-2,3-Dihydroxy-3-methylbutanoate. (R)-2,3-Dihydroxy-3-methylbutanoate + NADP+ <=> 3-Hydroxy-3-methyl-2-oxobutanoic acid + NADPH + H+ (R04440, EC 1.1.1.86). Catalysed by ketol-acid reductoisomerase: ilvC.
- Alternative to steps 2-3: (S)-2-Acetolactate => (R)-2,3-Dihydroxy-3-methylbutanoate. (R)-2,3-Dihydroxy-3-methylbutanoate + NADP+ <=> (S)-2-Acetolactate + NADPH + H+ (R04439, EC 1.1.1.86). Catalysed by ketol-acid reductoisomerase: ilvC.
(4) (R)-2,3-Dihydroxy-3-methylbutanoate => 3-Methyl-2-oxobutanoic acid. (R)-2,3-Dihydroxy-3-methylbutanoate <=> 3-Methyl-2-oxobutanoic acid + H2O (R04441, EC 4.2.1.9). Catalysed by dihydroxy-acid dehydratase: ilvD (RHM62_05500).
(5) 3-Methyl-2-oxobutanoic acid <=> L-Valine. L-Valine + 2-Oxoglutarate <=> 3-Methyl-2-oxobutanoic acid + L-Glutamate (R01214, EC 2.6.1.42). Catalysed by branched-chain amino acid aminotransferase: RHM62_07720.
(6) New starting compound: 2-Oxobutanoate => (S)-2-Aceto-2-hydroxybutanoate. Pyruvate + 2-Oxobutanoate <=> (S)-2-Aceto-2-hydroxybutanoate + CO2 (R08648, EC 2.2.1.6). Catalysed by acetolactate synthase I/II/III large subunit: RHM62_08210; acetolactate synthase I/III small subunit: ilvN.
(7) (S)-2-Aceto-2-hydroxybutanoate <=> (R)-3-Hydroxy-3-methyl-2-oxopentanoate (R05069, EC 1.1.1.86). Catalysed by ketol-acid reductoisomerase: ilvC.
(8) (R)-3-Hydroxy-3-methyl-2-oxopentanoate => (R)-2,3-Dihydroxy-3-methylpentanoate. (R)-2,3-Dihydroxy-3-methylpentanoate + NADP+ <=> (R)-3-Hydroxy-3-methyl-2-oxopentanoate + NADPH + H+ (R05068, EC 1.1.1.86). Catalysed by ketol-acid reductoisomerase: ilvC.
(9) (R)-2,3-Dihydroxy-3-methylpentanoate => (S)-3-Methyl-2-oxopentanoic acid. (R)-2,3-Dihydroxy-3-methylpentanoate <=> (S)-3-Methyl-2-oxopentanoic acid + H2O (R05070, EC 4.2.1.9). Catalysed by dihydroxy-acid dehydratase: ilvD.
(10) (S)-3-Methyl-2-oxopentanoic acid <=> L-Isoleucine. L-Isoleucine + 2-Oxoglutarate <=> (S)-3-Methyl-2-oxopentanoic acid + L-Glutamate (R02199, EC 2.6.1.42). Catalysed by branched-chain amino acid aminotransferase: RHM62_07720.

Lysine biosynthesis, succinyl-DAP pathway, aspartate => lysine (module M00016, complete in this genome):
(1) L-Aspartate => 4-Phospho-L-aspartate. ATP + L-Aspartate <=> ADP + 4-Phospho-L-aspartate (R00480, EC 2.7.2.4). Catalysed by aspartate kinase: RHM62_15175.
(2) 4-Phospho-L-aspartate => L-Aspartate 4-semialdehyde. L-Aspartate 4-semialdehyde + Orthophosphate + NADP+ <=> 4-Phospho-L-aspartate + NADPH + H+ (R02291, EC 1.2.1.11). Catalysed by aspartate-semialdehyde dehydrogenase: asd (RHM62_08105).
(3) L-Aspartate 4-semialdehyde => (2S,4S)-4-Hydroxy-2,3,4,5-tetrahydrodipicolinate. L-Aspartate 4-semialdehyde + Pyruvate <=> (2S,4S)-4-Hydroxy-2,3,4,5-tetrahydrodipicolinate + H2O (R10147, EC 4.3.3.7). Catalysed by 4-hydroxy-tetrahydrodipicolinate synthase: dapA (RHM62_12005).
(4) (2S,4S)-4-Hydroxy-2,3,4,5-tetrahydrodipicolinate => 2,3,4,5-Tetrahydrodipicolinate. 2,3,4,5-Tetrahydrodipicolinate + NAD+ + H2O <=> (2S,4S)-4-Hydroxy-2,3,4,5-tetrahydrodipicolinate + NADH + H+ (R04198, EC 1.17.1.8). Catalysed by 4-hydroxy-tetrahydrodipicolinate reductase: dapB (RHM62_18175). Alternatively: 2,3,4,5-Tetrahydrodipicolinate + NADP+ + H2O <=> (2S,4S)-4-Hydroxy-2,3,4,5-tetrahydrodipicolinate + NADPH + H+ (R04199, EC 1.17.1.8). Catalysed by 4-hydroxy-tetrahydrodipicolinate reductase: dapB.
(5) 2,3,4,5-Tetrahydrodipicolinate => N-Succinyl-2-L-amino-6-oxoheptanedioate. Succinyl-CoA + 2,3,4,5-Tetrahydrodipicolinate + H2O <=> CoA + N-Succinyl-2-L-amino-6-oxoheptanedioate (R04365, EC 2.3.1.117). Catalysed by 2,3,4,5-tetrahydropyridine-2,6-dicarboxylate N-succinyltransferase: dapD (RHM62_11170).
(6) N-Succinyl-2-L-amino-6-oxoheptanedioate => N-Succinyl-LL-2,6-diaminoheptanedioate. N-Succinyl-LL-2,6-diaminoheptanedioate + 2-Oxoglutarate <=> N-Succinyl-2-L-amino-6-oxoheptanedioate + L-Glutamate (R04475, EC 2.6.1.17). Catalysed by acetylornithine/N-succinyldiaminopimelate aminotransferase: RHM62_05590; N-succinyldiaminopimelate aminotransferase: dapC (RHM62_11175).
(7) N-Succinyl-LL-2,6-diaminoheptanedioate => LL-2,6-Diaminoheptanedioate. N-Succinyl-LL-2,6-diaminoheptanedioate + H2O <=> Succinate + LL-2,6-Diaminoheptanedioate (R02734, EC 3.5.1.18). Catalysed by succinyl-diaminopimelate desuccinylase: dapE (RHM62_11155).
(8) LL-2,6-Diaminoheptanedioate <=> meso-2,6-Diaminoheptanedioate (R02735, EC 5.1.1.7). Catalysed by diaminopimelate epimerase: dapF (RHM62_03165).
(9) meso-2,6-Diaminoheptanedioate => L-Lysine. meso-2,6-Diaminoheptanedioate <=> L-Lysine + CO2 (R00451, EC 4.1.1.20). Catalysed by diaminopimelate decarboxylase: lysA (RHM62_00495).

Histidine biosynthesis, PRPP => histidine (module M00026, complete in this genome):
(1) 5-Phospho-alpha-D-ribose 1-diphosphate => 1-(5-Phospho-D-ribosyl)-ATP. 1-(5-Phospho-D-ribosyl)-ATP + Diphosphate <=> ATP + 5-Phospho-alpha-D-ribose 1-diphosphate (R01071, EC 2.4.2.17). Catalysed by ATP phosphoribosyltransferase: hisG (RHM62_00290); ATP phosphoribosyltransferase regulatory subunit: RHM62_15260.
(2) 1-(5-Phospho-D-ribosyl)-ATP => Phosphoribosyl-AMP. 1-(5-Phospho-D-ribosyl)-ATP + H2O <=> Phosphoribosyl-AMP + Diphosphate (R04035, EC 3.6.1.31). Catalysed by phosphoribosyl-ATP pyrophosphohydrolase: RHM62_00245.
(3) Phosphoribosyl-AMP => 5-(5-Phospho-D-ribosylaminoformimino)-1-(5-phosphoribosyl)-imidazole-4-carboxamide. Phosphoribosyl-AMP + H2O <=> 5-(5-Phospho-D-ribosylaminoformimino)-1-(5-phosphoribosyl)-imidazole-4-carboxamide (R04037, EC 3.5.4.19). Catalysed by phosphoribosyl-AMP cyclohydrolase: hisI (RHM62_00250).
(4) 5-(5-Phospho-D-ribosylaminoformimino)-1-(5-phosphoribosyl)-imidazole-4-carboxamide <=> N-(5'-Phospho-D-1'-ribulosylformimino)-5-amino-1-(5''-phospho-D-ribosyl)-4-imidazolecarboxamide (R04640, EC 5.3.1.16). Catalysed by phosphoribosylformimino-5-aminoimidazole carboxamide ribotide isomerase: hisA (RHM62_00260).
(5) N-(5'-Phospho-D-1'-ribulosylformimino)-5-amino-1-(5''-phospho-D-ribosyl)-4-imidazolecarboxamide => D-erythro-1-(Imidazol-4-yl)glycerol 3-phosphate. N-(5'-Phospho-D-1'-ribulosylformimino)-5-amino-1-(5''-phospho-D-ribosyl)-4-imidazolecarboxamide + L-Glutamine <=> D-erythro-1-(Imidazol-4-yl)glycerol 3-phosphate + 1-(5'-Phosphoribosyl)-5-amino-4-imidazolecarboxamide + L-Glutamate (R04558, EC 4.3.2.10). Catalysed by imidazole glycerol-phosphate synthase subunit HisF: hisF (RHM62_00255); imidazole glycerol-phosphate synthase subunit HisH: hisH (RHM62_00265).
(6) D-erythro-1-(Imidazol-4-yl)glycerol 3-phosphate => 3-(Imidazol-4-yl)-2-oxopropyl phosphate. D-erythro-1-(Imidazol-4-yl)glycerol 3-phosphate <=> 3-(Imidazol-4-yl)-2-oxopropyl phosphate + H2O (R03457, EC 4.2.1.19). Catalysed by imidazoleglycerol-phosphate dehydratase: hisB (RHM62_00270).
(7) 3-(Imidazol-4-yl)-2-oxopropyl phosphate => L-Histidinol phosphate. L-Histidinol phosphate + 2-Oxoglutarate <=> 3-(Imidazol-4-yl)-2-oxopropyl phosphate + L-Glutamate (R03243, EC 2.6.1.9). Catalysed by histidinol-phosphate aminotransferase: hisC (RHM62_00275), hisC (RHM62_17595).
(8) L-Histidinol phosphate => L-Histidinol. L-Histidinol phosphate + H2O <=> L-Histidinol + Orthophosphate (R03013, EC 3.1.3.15). Catalysed by histidinol-phosphatase: RHM62_05640.
(9) L-Histidinol => L-Histidinal. L-Histidinol + NAD+ <=> L-Histidinal + NADH + H+ (R03012, EC 1.1.1.23). Catalysed by histidinol dehydrogenase: hisD (RHM62_00285).
(10) L-Histidinal => L-Histidine. L-Histidinal + H2O + NAD+ <=> L-Histidine + NADH + H+ (R01163, EC 1.1.1.23). Catalysed by histidinol dehydrogenase: hisD.

Shikimate pathway, phosphoenolpyruvate + erythrose-4P => chorismate (module M00022, complete in this genome):
(1) Phosphoenolpyruvate + D-Erythrose 4-phosphate => 2-Dehydro-3-deoxy-D-arabino-heptonate 7-phosphate. Phosphoenolpyruvate + D-Erythrose 4-phosphate + H2O <=> 2-Dehydro-3-deoxy-D-arabino-heptonate 7-phosphate + Orthophosphate (R01826, EC 2.5.1.54). Catalysed by 3-deoxy-7-phosphoheptulonate synthase: aroG (RHM62_17090).
(2) 2-Dehydro-3-deoxy-D-arabino-heptonate 7-phosphate => 3-Dehydroquinate. 2-Dehydro-3-deoxy-D-arabino-heptonate 7-phosphate <=> 3-Dehydroquinate + Orthophosphate (R03083, EC 4.2.3.4). Catalysed by shikimate kinase / 3-dehydroquinate synthase: aroKB (RHM62_00450).
(3) 3-Dehydroquinate => 3-Dehydroshikimate. 3-Dehydroquinate <=> 3-Dehydroshikimate + H2O (R03084, EC 4.2.1.10). Catalysed by 3-dehydroquinate dehydratase II: aroQ (RHM62_07760).
(4) 3-Dehydroshikimate => Shikimate. Shikimate + NADP+ <=> 3-Dehydroshikimate + NADPH + H+ (R02413, EC 1.1.1.25). Catalysed by shikimate dehydrogenase: aroE (RHM62_04905).
(5) Shikimate => Shikimate 3-phosphate. ATP + Shikimate <=> ADP + Shikimate 3-phosphate (R02412, EC 2.7.1.71). Catalysed by shikimate kinase / 3-dehydroquinate synthase: aroKB.
(6) Shikimate 3-phosphate => 5-O-(1-Carboxyvinyl)-3-phosphoshikimate. Phosphoenolpyruvate + Shikimate 3-phosphate <=> Orthophosphate + 5-O-(1-Carboxyvinyl)-3-phosphoshikimate (R03460, EC 2.5.1.19). Catalysed by 3-phosphoshikimate 1-carboxyvinyltransferase: aroA (RHM62_17585).
(7) 5-O-(1-Carboxyvinyl)-3-phosphoshikimate => Chorismate. 5-O-(1-Carboxyvinyl)-3-phosphoshikimate <=> Chorismate + Orthophosphate (R01714, EC 4.2.3.5). Catalysed by chorismate synthase: aroC (RHM62_08080).

Ornithine biosynthesis, glutamate => ornithine (module M00028, complete in this genome):
(1) L-Glutamate => N-Acetyl-L-glutamate. Acetyl-CoA + L-Glutamate <=> CoA + N-Acetyl-L-glutamate (R00259, EC 2.3.1.1). Catalysed by glutamate N-acetyltransferase / amino-acid N-acetyltransferase: argJ (RHM62_04400); amino-acid N-acetyltransferase: argA (RHM62_07180).
(2) N-Acetyl-L-glutamate => N-Acetyl-L-glutamate 5-phosphate. ATP + N-Acetyl-L-glutamate <=> ADP + N-Acetyl-L-glutamate 5-phosphate (R02649, EC 2.7.2.8). Catalysed by acetylglutamate kinase: argB (RHM62_02160).
(3) N-Acetyl-L-glutamate 5-phosphate => N-Acetyl-L-glutamate 5-semialdehyde. N-Acetyl-L-glutamate 5-semialdehyde + Orthophosphate + NADP+ <=> N-Acetyl-L-glutamate 5-phosphate + NADPH + H+ (R03443, EC 1.2.1.38). Catalysed by N-acetyl-gamma-glutamyl-phosphate reductase: argC (RHM62_03995).
(4) N-Acetyl-L-glutamate 5-semialdehyde => N-Acetylornithine. N-Acetylornithine + 2-Oxoglutarate <=> N-Acetyl-L-glutamate 5-semialdehyde + L-Glutamate (R02283, EC 2.6.1.11). Catalysed by acetylornithine/N-succinyldiaminopimelate aminotransferase: RHM62_05590.
(5) N-Acetylornithine => L-Ornithine. N-Acetylornithine + H2O <=> Acetate + L-Ornithine (R00669, EC 3.5.1.16). Catalysed by acetylornithine deacetylase: argE (RHM62_03905). Alternatively: N-Acetylornithine + L-Glutamate <=> L-Ornithine + N-Acetyl-L-glutamate (R02282, EC 2.3.1.35). Catalysed by glutamate N-acetyltransferase / amino-acid N-acetyltransferase: argJ.

Glycolysis, core module involving three-carbon compounds (module M00002, complete in this genome):
(1) Glycerone phosphate <=> D-Glyceraldehyde 3-phosphate. D-Glyceraldehyde 3-phosphate <=> Glycerone phosphate (R01015, EC 5.3.1.1). Catalysed by triosephosphate isomerase (TIM): tpiA (RHM62_08265).
(2) D-Glyceraldehyde 3-phosphate <=> 3-Phospho-D-glyceroyl phosphate. D-Glyceraldehyde 3-phosphate + Orthophosphate + NAD+ <=> 3-Phospho-D-glyceroyl phosphate + NADH + H+ (R01061, EC 1.2.1.12). Catalysed by glyceraldehyde 3-phosphate dehydrogenase (phosphorylating): gap (RHM62_17145).
(3) 3-Phospho-D-glyceroyl phosphate <=> 3-Phospho-D-glycerate. ATP + 3-Phospho-D-glycerate <=> ADP + 3-Phospho-D-glyceroyl phosphate (R01512, EC 2.7.2.3). Catalysed by phosphoglycerate kinase: RHM62_17745.
(4) 3-Phospho-D-glycerate <=> 2-Phospho-D-glycerate. 2-Phospho-D-glycerate <=> 3-Phospho-D-glycerate (R01518, EC 5.4.2.11). Catalysed by 2,3-bisphosphoglycerate-dependent phosphoglycerate mutase: gpmA (RHM62_03030); 2,3-bisphosphoglycerate-dependent phosphoglycerate mutase: RHM62_04040.
(5) 2-Phospho-D-glycerate <=> Phosphoenolpyruvate. 2-Phospho-D-glycerate <=> Phosphoenolpyruvate + H2O (R00658, EC 4.2.1.11). Catalysed by enolase 1/2/3: eno (RHM62_10710).
(6) Phosphoenolpyruvate => Pyruvate. ATP + Pyruvate <=> ADP + Phosphoenolpyruvate (R00200, EC 2.7.1.40). Catalysed by pyruvate kinase: pyk (RHM62_17740).

Threonine biosynthesis, aspartate => homoserine => threonine (module M00018, complete in this genome):
(1) L-Aspartate => 4-Phospho-L-aspartate. Reaction R00480 (RHM62_15175), as in step 1 of module M00016.
(2) 4-Phospho-L-aspartate => L-Aspartate 4-semialdehyde. Reaction R02291 (asd), as in step 2 of module M00016.
(3) L-Aspartate 4-semialdehyde => L-Homoserine. L-Homoserine + NAD+ <=> L-Aspartate 4-semialdehyde + NADH + H+ (R01773, EC 1.1.1.3). Catalysed by homoserine dehydrogenase: RHM62_10395. Alternatively: L-Homoserine + NADP+ <=> L-Aspartate 4-semialdehyde + NADPH + H+ (R01775, EC 1.1.1.3). Catalysed by homoserine dehydrogenase: RHM62_10395.
(4) L-Homoserine => O-Phospho-L-homoserine. ATP + L-Homoserine <=> ADP + O-Phospho-L-homoserine (R01771, EC 2.7.1.39). Catalysed by homoserine kinase type II: RHM62_05135.
(5) O-Phospho-L-homoserine => L-Threonine. O-Phospho-L-homoserine + H2O <=> L-Threonine + Orthophosphate (R01466, EC 4.2.3.1). Catalysed by threonine synthase: thrC (RHM62_08000).

Pentose phosphate pathway, non-oxidative phase, fructose-6P => ribose-5P (module M00007, complete in this genome):
(1) D-Fructose 6-phosphate + D-Glyceraldehyde 3-phosphate <=> D-Erythrose 4-phosphate + D-Xylulose 5-phosphate (R01067, EC 2.2.1.1). Catalysed by transketolase: tkt (RHM62_17155).
(2) D-Erythrose 4-phosphate + D-Fructose 6-phosphate <=> Sedoheptulose 7-phosphate + D-Glyceraldehyde 3-phosphate. Sedoheptulose 7-phosphate + D-Glyceraldehyde 3-phosphate <=> D-Erythrose 4-phosphate + D-Fructose 6-phosphate (R08575, EC 2.2.1.2). Catalysed by transaldolase: tal (RHM62_05865).
(3) Sedoheptulose 7-phosphate + D-Glyceraldehyde 3-phosphate <=> D-Ribose 5-phosphate + D-Xylulose 5-phosphate (R01641, EC 2.2.1.1). Catalysed by transketolase: tkt.
(4) D-Xylulose 5-phosphate <=> D-Ribulose 5-phosphate. D-Ribulose 5-phosphate <=> D-Xylulose 5-phosphate (R01529, EC 5.1.3.1). Catalysed by ribulose-phosphate 3-epimerase: rpe (RHM62_00045).
(5) D-Ribulose 5-phosphate <=> D-Ribose 5-phosphate. D-Ribose 5-phosphate <=> D-Ribulose 5-phosphate (R01056, EC 5.3.1.6). Catalysed by ribose 5-phosphate isomerase A: rpiA (RHM62_07170).

Serine biosynthesis, glycerate-3P => serine (module M00020, complete in this genome):
(1) 3-Phospho-D-glycerate <=> 3-Phosphonooxypyruvate. 3-Phospho-D-glycerate + NAD+ <=> 3-Phosphonooxypyruvate + NADH + H+ (R01513, EC 1.1.1.95). Catalysed by D-3-phosphoglycerate dehydrogenase / 2-oxoglutarate reductase: RHM62_01725, serA (RHM62_12955).
(2) 3-Phosphonooxypyruvate <=> O-Phospho-L-serine. O-Phospho-L-serine + 2-Oxoglutarate <=> 3-Phosphonooxypyruvate + L-Glutamate (R04173, EC 2.6.1.52). Catalysed by phosphoserine aminotransferase: serC (RHM62_17605).
(3) O-Phospho-L-serine => L-Serine. O-Phospho-L-serine + H2O <=> L-Serine + Orthophosphate (R00582, EC 3.1.3.3). Catalysed by phosphoserine phosphatase: serB (RHM62_11050).

Phenylalanine biosynthesis, chorismate => phenylpyruvate => phenylalanine (module M00024, complete in this genome):
(1) Chorismate <=> Prephenate (R01715, EC 5.4.99.5). Catalysed by chorismate mutase: RHM62_11740; chorismate mutase / prephenate dehydratase: pheA (RHM62_17600).
(2) Prephenate => Phenylpyruvate. Prephenate <=> Phenylpyruvate + H2O + CO2 (R01373, EC 4.2.1.51). Catalysed by chorismate mutase / prephenate dehydratase: pheA.
(3) Phenylpyruvate => L-Phenylalanine. L-Phenylalanine + 2-Oxoglutarate <=> Phenylpyruvate + L-Glutamate (R00694, EC 2.6.1.57, 2.6.1.9). Catalysed by histidinol-phosphate aminotransferase: hisC; aromatic-amino-acid transaminase: RHM62_10555.

Tyrosine biosynthesis, chorismate => HPP => tyrosine (module M00025, complete in this genome):
(1) Chorismate => Prephenate. Reaction R01715 (RHM62_11740, pheA), as in step 1 of module M00024.
(2) Prephenate => 3-(4-Hydroxyphenyl)pyruvate. Prephenate + NAD+ <=> 3-(4-Hydroxyphenyl)pyruvate + CO2 + NADH + H+ (R01728, EC 1.3.1.12). Catalysed by prephenate dehydrogenase: RHM62_17590.
(3) 3-(4-Hydroxyphenyl)pyruvate => L-Tyrosine. L-Tyrosine + 2-Oxoglutarate <=> 3-(4-Hydroxyphenyl)pyruvate + L-Glutamate (R00734, EC 2.6.1.57, 2.6.1.9). Catalysed by histidinol-phosphate aminotransferase: hisC; aromatic-amino-acid transaminase: RHM62_10555.

Citrate cycle, first carbon oxidation, oxaloacetate => 2-oxoglutarate (module M00010, complete in this genome):
(1) Oxaloacetate + Acetyl-CoA => Citrate. Citrate + CoA <=> Acetyl-CoA + H2O + Oxaloacetate (R00351, EC 2.3.3.1, 2.3.3.5). Catalysed by citrate synthase: gltA (RHM62_15465); 2-methylcitrate synthase: prpC (RHM62_07395).
(2) Citrate => Isocitrate. Citrate <=> cis-Aconitate + H2O (R01325, EC 4.2.1.3). Catalysed by aconitate hydratase A / 2-methylisocitrate dehydratase: acnA (RHM62_12965), acnA (RHM62_15515). Then: Isocitrate <=> cis-Aconitate + H2O (R01900, EC 4.2.1.3). Catalysed by aconitate hydratase A / 2-methylisocitrate dehydratase: acnA. Alternatively: Citrate <=> Isocitrate (R01324, EC 4.2.1.3). Catalysed by aconitate hydratase A / 2-methylisocitrate dehydratase: acnA.
(3) Isocitrate => 2-Oxoglutarate. Isocitrate + NADP+ <=> Oxalosuccinate + NADPH + H+ (R01899, EC 1.1.1.42). Catalysed by isocitrate dehydrogenase: icd (RHM62_17230). Then: Oxalosuccinate <=> 2-Oxoglutarate + CO2 (R00268, EC 1.1.1.42). Catalysed by isocitrate dehydrogenase: icd. Alternatively: Isocitrate + NADP+ <=> 2-Oxoglutarate + CO2 + NADPH + H+ (R00267, EC 1.1.1.42). Catalysed by isocitrate dehydrogenase: icd.

Proline biosynthesis, glutamate => proline (module M00015, complete in this genome):
(1) L-Glutamate => L-Glutamyl 5-phosphate. ATP + L-Glutamate <=> ADP + L-Glutamyl 5-phosphate (R00239, EC 2.7.2.11). Catalysed by glutamate 5-kinase: proB (RHM62_04470).
(2) L-Glutamyl 5-phosphate => L-Glutamate 5-semialdehyde. L-Glutamate 5-semialdehyde + Orthophosphate + NADP+ <=> L-Glutamyl 5-phosphate + NADPH + H+ (R03313, EC 1.2.1.41). Catalysed by glutamate-5-semialdehyde dehydrogenase: RHM62_03745.
(3) L-Glutamate 5-semialdehyde => (S)-1-Pyrroline-5-carboxylate. L-Glutamate 5-semialdehyde <=> (S)-1-Pyrroline-5-carboxylate + H2O (R03314). Non-enzymatic.
(4) (S)-1-Pyrroline-5-carboxylate => L-Proline. L-Proline + NADP+ <=> (S)-1-Pyrroline-5-carboxylate + NADPH + H+ (R01251, EC 1.5.1.2). Catalysed by pyrroline-5-carboxylate reductase: proC (RHM62_05260).

Arginine biosynthesis, ornithine => arginine (module M00844, complete in this genome):
(1) Carbamoyl phosphate + L-Ornithine => L-Citrulline. Carbamoyl phosphate + L-Ornithine <=> Orthophosphate + L-Citrulline (R01398, EC 2.1.3.3). Catalysed by ornithine carbamoyltransferase: argF (RHM62_17040).
(2) L-Citrulline + L-Aspartate => N-(L-Arginino)succinate. ATP + L-Citrulline + L-Aspartate <=> AMP + Diphosphate + N-(L-Arginino)succinate (R01954, EC 6.3.4.5). Catalysed by argininosuccinate synthase: RHM62_17045.
(3) N-(L-Arginino)succinate => L-Arginine + Fumarate. N-(L-Arginino)succinate <=> Fumarate + L-Arginine (R01086, EC 4.3.2.1). Catalysed by argininosuccinate lyase: RHM62_11235, argH (RHM62_12915).

Methionine biosynthesis, aspartate => homoserine => methionine (module M00017, partly present):
(1) L-Aspartate => 4-Phospho-L-aspartate. Reaction R00480 (RHM62_15175), as in step 1 of module M00016.
(2) 4-Phospho-L-aspartate => L-Aspartate 4-semialdehyde. Reaction R02291 (asd), as in step 2 of module M00016.
(3) L-Aspartate 4-semialdehyde => L-Homoserine. Reaction R01773 (RHM62_10395), as in step 3 of module M00018. Alternatively: Reaction R01775 (RHM62_10395), as in step 3 of module M00018.
(4) L-Homoserine => O-Succinyl-L-homoserine. Succinyl-CoA + L-Homoserine <=> CoA + O-Succinyl-L-homoserine (R01777, EC 2.3.1.46). Catalysed by homoserine O-acetyltransferase/O-succinyltransferase: RHM62_02575, RHM62_06140.
(5) O-Succinyl-L-homoserine => L-Cystathionine. Reaction R03260. No gene is listed for this step.
(6) From the product of step 3: L-Homoserine => O-Phospho-L-homoserine. Reaction R01771 (RHM62_05135), as in step 4 of module M00018.
(7) O-Phospho-L-homoserine => L-Cystathionine. Reaction R13363. No gene is listed for this step.
(8) L-Cystathionine => L-Homocysteine. L-Cystathionine + H2O <=> L-Homocysteine + Ammonia + Pyruvate (R01286, EC 4.4.1.13). Catalysed by cysteine-S-conjugate beta-lyase: RHM62_11000.
(9) L-Homocysteine => L-Methionine. 5-Methyltetrahydrofolate + L-Homocysteine <=> Tetrahydrofolate + L-Methionine (R00946, EC 2.1.1.13). Catalysed by 5-methyltetrahydrofolate--homocysteine methyltransferase: metH (RHM62_01970). Alternatively: 5-Methyltetrahydropteroyltri-L-glutamate + L-Homocysteine <=> Tetrahydropteroyltri-L-glutamate + L-Methionine (R04405, EC 2.1.1.14). Catalysed by 5-methyltetrahydropteroyltriglutamate--homocysteine methyltransferase: metE (RHM62_14230).

Tryptophan biosynthesis, chorismate => tryptophan (module M00023, partly present):
(1) Chorismate => Anthranilate. Chorismate + Ammonia <=> Anthranilate + Pyruvate + H2O (R00985, EC 4.1.3.27). Catalysed by anthranilate synthase component I: trpE (RHM62_00055); anthranilate synthase component II: RHM62_00060. Alternatively: Chorismate + L-Glutamine <=> Anthranilate + Pyruvate + L-Glutamate (R00986, EC 4.1.3.27). Catalysed by anthranilate synthase component I: trpE; anthranilate synthase component II: RHM62_00060.
(2) Anthranilate => N-(5-Phospho-D-ribosyl)anthranilate. N-(5-Phospho-D-ribosyl)anthranilate + Diphosphate <=> Anthranilate + 5-Phospho-alpha-D-ribose 1-diphosphate (R01073, EC 2.4.2.18). Catalysed by anthranilate phosphoribosyltransferase: trpD (RHM62_00065).
(3) N-(5-Phospho-D-ribosyl)anthranilate => 1-(2-Carboxyphenylamino)-1-deoxy-D-ribulose 5-phosphate. Reaction R03509. No gene is listed for this step.
(4) 1-(2-Carboxyphenylamino)-1-deoxy-D-ribulose 5-phosphate => Indoleglycerol phosphate. 1-(2-Carboxyphenylamino)-1-deoxy-D-ribulose 5-phosphate <=> Indoleglycerol phosphate + CO2 + H2O (R03508, EC 4.1.1.48). Catalysed by indole-3-glycerol phosphate synthase: trpC (RHM62_00070).
(5) Indoleglycerol phosphate => L-Tryptophan. L-Serine + Indoleglycerol phosphate <=> L-Tryptophan + D-Glyceraldehyde 3-phosphate + H2O (R02722, EC 4.2.1.20). Catalysed by tryptophan synthase alpha chain: trpA (RHM62_08130); tryptophan synthase beta chain: trpB (RHM62_08125).

Isoleucine biosynthesis, pyruvate => 2-oxobutanoate (module M00535, partly present):
(1) Pyruvate => (R)-2-Methylmalate. Reaction R07399. No gene is listed for this step.
(2) (R)-2-Methylmalate => 2-Methylmaleate. (R)-2-Methylmalate <=> 2-Methylmaleate + H2O (R03896, EC 4.2.1.35). Catalysed by 3-isopropylmalate/(R)-2-methylmalate dehydratase large subunit: leuC (RHM62_08085); 3-isopropylmalate/(R)-2-methylmalate dehydratase small subunit: leuD (RHM62_08095).
(3) 2-Methylmaleate => D-erythro-3-Methylmalate. 2-Methylmaleate + H2O <=> D-erythro-3-Methylmalate (R03898, EC 4.2.1.35). Catalysed by 3-isopropylmalate/(R)-2-methylmalate dehydratase large subunit: leuC; 3-isopropylmalate/(R)-2-methylmalate dehydratase small subunit: leuD.
(4) D-erythro-3-Methylmalate => 2-Oxobutanoate. 2-Oxobutanoate + CO2 + NADH + H+ <=> D-erythro-3-Methylmalate + NAD+ (R00994, EC 1.1.1.85). Catalysed by 3-isopropylmalate dehydrogenase: leuB (RHM62_08100).

Further reactions:
- N-Acetyl-L-citrulline => L-Citrulline. N-Acetyl-L-citrulline + H2O <=> Acetate + L-Citrulline (R09107, EC 3.5.1.16). Catalysed by acetylornithine deacetylase: argE.
- L-Threonine => 2-Oxobutanoate. L-Threonine <=> 2-Oxobutanoate + Ammonia (R00996, EC 4.3.1.19). Catalysed by threonine dehydratase: ilvA (RHM62_04065).
- L-Methionine => S-Adenosyl-L-methionine. Orthophosphate + Diphosphate + S-Adenosyl-L-methionine <=> ATP + L-Methionine + H2O (R00177, EC 2.5.1.6). Catalysed by S-adenosylmethionine synthetase: metK (RHM62_03180).
- D-Fructose 1,6-bisphosphate <=> D-Glyceraldehyde 3-phosphate. D-Fructose 1,6-bisphosphate <=> Glycerone phosphate + D-Glyceraldehyde 3-phosphate (R01068, EC 4.1.2.13). Catalysed by fructose-bisphosphate aldolase, class II: fba (RHM62_17735).
- Prephenate => L-Arogenate. Oxaloacetate + L-Arogenate <=> L-Aspartate + Prephenate (R01731, EC 2.6.1.57). Catalysed by aromatic-amino-acid transaminase: RHM62_10555.
- L-Arogenate => L-Phenylalanine. L-Arogenate <=> L-Phenylalanine + H2O + CO2 (R00691, EC 4.2.1.51). Catalysed by chorismate mutase / prephenate dehydratase: pheA.
- L-Serine => O-Acetyl-L-serine. L-Serine + Acetyl-CoA <=> O-Acetyl-L-serine + CoA (R00586, EC 2.3.1.30). Catalysed by serine O-acetyltransferase: RHM62_02265, cysE (RHM62_15230).
- D-Ribose 5-phosphate => 5-Phospho-alpha-D-ribose 1-diphosphate. ATP + D-Ribose 5-phosphate <=> AMP + 5-Phospho-alpha-D-ribose 1-diphosphate (R01049, EC 2.7.6.1). Catalysed by ribose-phosphate pyrophosphokinase: RHM62_03505.
- L-Aspartate 4-semialdehyde => L-2,4-Diaminobutanoate. L-Glutamate + L-Aspartate 4-semialdehyde <=> 2-Oxoglutarate + L-2,4-Diaminobutanoate (R06977, EC 2.6.1.76). Catalysed by diaminobutyrate-2-oxoglutarate transaminase: ectB (RHM62_03810).
- 3-Methyl-2-oxobutanoic acid => alpha-Isopropylmalate. alpha-Isopropylmalate + CoA <=> Acetyl-CoA + 3-Methyl-2-oxobutanoic acid + H2O (R01213, EC 2.3.3.13). Catalysed by 2-isopropylmalate synthase: leuA (RHM62_08025), RHM62_08245.
- alpha-Isopropylmalate => (2R,3S)-3-Isopropylmalate. (2R,3S)-3-Isopropylmalate <=> alpha-Isopropylmalate (R10170, EC 4.2.1.33). Catalysed by 3-isopropylmalate/(R)-2-methylmalate dehydratase large subunit: leuC; 3-isopropylmalate/(R)-2-methylmalate dehydratase small subunit: leuD.
- (2R,3S)-3-Isopropylmalate => 4-Methyl-2-oxopentanoate. (2R,3S)-3-Isopropylmalate + NAD+ <=> 4-Methyl-2-oxopentanoate + CO2 + NADH + H+ (R10052, EC 1.1.1.85). Catalysed by 3-isopropylmalate dehydrogenase: leuB.
- L-Glutamine => L-Glutamate. 2 L-Glutamate + NADP+ <=> L-Glutamine + 2-Oxoglutarate + NADPH + H+ (R00114, EC 1.4.1.13). Catalysed by glutamate synthase (NADPH) large chain: RHM62_00350; glutamate synthase (NADPH) small chain: RHM62_00345.
- L-Threonine <=> Glycine. L-Threonine <=> Glycine + Acetaldehyde (R00751, EC 4.1.2.48). Catalysed by threonine aldolase: ltaE (RHM62_14300).
- Glycine <=> L-Serine. 5,10-Methylenetetrahydrofolate + Glycine + H2O <=> Tetrahydrofolate + L-Serine (R00945, EC 2.1.2.1). Catalysed by glycine hydroxymethyltransferase: glyA (RHM62_17940).
- L-Serine => Pyruvate. L-Serine <=> Pyruvate + Ammonia (R00220, EC 4.3.1.19). Catalysed by threonine dehydratase: ilvA.
- 2-Oxoglutarate <=> L-Glutamate. L-Alanine + 2-Oxoglutarate <=> Pyruvate + L-Glutamate (R00258, EC 2.6.1.2). Catalysed by alanine-synthesizing transaminase: RHM62_10390.
- (S)-1-Pyrroline-5-carboxylate => L-Proline. L-Proline + NAD+ <=> (S)-1-Pyrroline-5-carboxylate + NADH + H+ (R01248, EC 1.5.1.2). Catalysed by pyrroline-5-carboxylate reductase: proC.
- L-Phenylalanine => L-Tyrosine. Tetrahydrobiopterin + L-Phenylalanine + Oxygen <=> Dihydrobiopterin + L-Tyrosine + H2O (R01795, EC 1.14.16.1). Catalysed by phenylalanine-4-hydroxylase: phhA (RHM62_03255).
- O-Acetyl-L-serine => S-Sulfo-L-cysteine. O-Acetyl-L-serine + Thiosulfate <=> S-Sulfo-L-cysteine + Acetate (R03132, EC 2.5.1.144). Catalysed by S-sulfo-L-cysteine synthase (O-acetyl-L-serine-dependent): cysM (RHM62_17540).
- L-Histidinol => L-Histidine. L-Histidinol + 2 NAD+ + H2O <=> L-Histidine + 2 NADH + 2 H+ (R01158, EC 1.1.1.23). Catalysed by histidinol dehydrogenase: hisD.
- L-Leucine <=> 4-Methyl-2-oxopentanoate. L-Leucine + 2-Oxoglutarate <=> 4-Methyl-2-oxopentanoate + L-Glutamate (R01090, EC 2.6.1.42). Catalysed by branched-chain amino acid aminotransferase: RHM62_07720.

Modules complete in this genome:
- Valine/isoleucine biosynthesis, pyruvate => valine / 2-oxobutanoate => isoleucine (M00019)
- Serine biosynthesis, glycerate-3P => serine (M00020)
- Shikimate pathway, phosphoenolpyruvate + erythrose-4P => chorismate (M00022)
- Phenylalanine biosynthesis, chorismate => phenylpyruvate => phenylalanine (M00024)
- Tyrosine biosynthesis, chorismate => HPP => tyrosine (M00025)
- Histidine biosynthesis, PRPP => histidine (M00026)
- Ornithine biosynthesis, glutamate => ornithine (M00028)
- Ectoine biosynthesis, aspartate => ectoine (M00033)
- Citrate cycle, first carbon oxidation, oxaloacetate => 2-oxoglutarate (M00010)
- Glycolysis, core module involving three-carbon compounds (M00002)
- PRPP biosynthesis, ribose-5P => PRPP (M00005)
- Pentose phosphate pathway, non-oxidative phase, fructose-6P => ribose-5P (M00007)
- Proline biosynthesis, glutamate => proline (M00015)
- Lysine biosynthesis, succinyl-DAP pathway, aspartate => lysine (M00016)
- Threonine biosynthesis, aspartate => homoserine => threonine (M00018)
- Isoleucine biosynthesis, threonine => 2-oxobutanoate => isoleucine (M00570)
- Leucine biosynthesis, 2-oxoisovalerate => 2-oxoisocaproate (M00432)
- Arginine biosynthesis, ornithine => arginine (M00844)
